# Cardiolipin Biosynthesis CL(18:2(9Z,12Z)/18:2(9Z,12Z)/16:0/16:1(9Z)) (SMP0657520)

Organism: Rattus norvegicus
Category: Metabolite Pathway / Metabolic
Propagated by homology from SMP0217619

## Summary
Cardiolipin (CL) is an important component of the inner mitochondrial membrane where it constitutes about 20% of the total lipid composition. It is essential for the optimal function of numerous enzymes that are involved in mitochondrial energy metabolism (Wikipedia). Cardiolipin biosynthesis occurs mainly in the mitochondria, but there also exists an alternative synthesis route for CDP-diacylglycerol that takes place in the endoplasmic reticulum. This second route may supplement this pathway. All membrane-localized enzymes are coloured dark green in the image. First, dihydroxyacetone phosphate (or glycerone phosphate) from glycolysis is used by the cytosolic enzyme glycerol-3-phosphate dehydrogenase [NAD(+)] to synthesize sn-glycerol 3-phosphate. Second, the mitochondrial outer membrane enzyme glycerol-3-phosphate acyltransferase esterifies an acyl-group to the sn-1 position of sn-glycerol 3-phosphate to form 1-acyl-sn-glycerol 3-phosphate (lysophosphatidic acid or LPA). Third, the enzyme 1-acyl-sn-glycerol-3-phosphate acyltransferase converts LPA into phosphatidic acid (PA or 1,2-diacyl-sn-glycerol 3-phosphate) by esterifying an acyl-group to the sn-2 position of the glycerol backbone. PA is then transferred to the inner mitochondrial membrane to continue cardiolipin synthesis. Fourth, magnesium-dependent phosphatidate cytidylyltransferase catalyzes the conversion of PA into CDP-diacylglycerol. Fifth, CDP-diacylglycerol--glycerol-3-phosphate 3-phosphatidyltransferase synthesizes phosphatidylglycerophosphate (PGP). Sixth, phosphatidylglycerophosphatase and protein-tyrosine phosphatase dephosphorylates PGP to form phosphatidylglycerol (PG). Last, cardiolipin synthase catalyzes the synthesis of cardiolipin by transferring a phosphatidyl group from a second CDP-diacylglycerol to PG. It requires a divalent metal cation cofactor.

## References
PMID 15057822, PMID 22673903, PMID 15489334, PMID 15632090